Lactobacillus salivarius strain An128 (Tjmoutinho/Lactobacillus): Terpenoid backbone biosynthesis
Organism: Ligilactobacillus salivarius
8 reactions and 8 genes.
The model file names no subsystems; reactions are grouped by the subsystem or pathway that their identifiers have in BiGG, VMH, KEGG or MetaCyc, so a group may be only a fragment of its pathway.

reaction | equation | compartment | EC | gene rule | PMID
rxn01607_c: ATP:(R)-mevalonate 5-phosphotransferase | ATP + Mevalonic acid <-> ADP + H+ + 5-phosphomevalonate | cytosol | 2.7.1.36 | 1624__SBML_DOTMSBML_DOT__peg_._824 or 1624__SBML_DOTMSBML_DOT__peg_._1345 | -
rxn02322_c: ATP:(R)-5-phosphomevalonate phosphotransferase | ATP + H+ + 5-phosphomevalonate <-> ADP + 5-diphosphomevalonate | cytosol | 2.7.4.2 | 1624__SBML_DOTMSBML_DOT__peg_._822 | -
rxn00829_c: ATP:(R)-5-diphosphomevalonate carboxy-lyase (adding ATP; isopentenyl-diphosphate-forming) | ATP + 5-diphosphomevalonate -> ADP + Phosphate + CO2 + Isopentenyldiphosphate | cytosol | 4.1.1.33 | 1624__SBML_DOTMSBML_DOT__peg_._823 | -
rxn00830_c: Isopentenyl-diphosphate delta3-delta2-isomerase | Isopentenyldiphosphate <-> DMAPP | cytosol | 5.3.3.2 | 1624__SBML_DOTMSBML_DOT__peg_._821 | -
rxn01213_c: Dimethylallyl-diphosphate:isopentenyl-diphosphate | Isopentenyldiphosphate + DMAPP -> PPi + H+ + Geranyldiphosphate | cytosol | 2.5.1.1 | 1624__SBML_DOTMSBML_DOT__peg_._559 | -
rxn01466_c: Geranyl-diphosphate:isopentenyl-diphosphate geranyltrans-transferase | Isopentenyldiphosphate + Geranyldiphosphate -> PPi + H+ + Farnesyldiphosphate | cytosol | 2.5.1.10 | 1624__SBML_DOTMSBML_DOT__peg_._559 or 1624__SBML_DOTMSBML_DOT__peg_._559 | -
rxn09345_c: Undecaprenyl diphosphate synthase | 8 Isopentenyldiphosphate + Farnesyldiphosphate <-> 8 PPi + 8 H+ + Bactoprenyl diphosphate | cytosol | 2.5.1.31 | 1624__SBML_DOTMSBML_DOT__peg_._703 | -
rxn01500_c: (R)-Mevalonate:NAD+ oxidoreductase (CoA-acetylating) | 2 NAD + CoA + Mevalonic acid <-> 2 NADH + 2 H+ + HMG-CoA | cytosol | 1.1.1.88 | 1624__SBML_DOTMSBML_DOT__peg_._1747 | -